AGORA2 Haemophilus influenzae R2866: Reactions with no subsystem
Organism: Haemophilus influenzae R2866
2 reactions.

- ATP + N-Ribosylnicotinamide → ADP + proton + NMN in the cytoplasm. Ribosylnicotinamide Kinase (EC 2.7.1.22), no gene assigned. KEGG R02324; MetaNetX MNXR104069.
- 0.0079397 10-Formyltetrahydrofolate + 0.0079397 2-Demethylmenaquinone 8 + 0.0079397 5-Methyltetrahydrofolate + 0.0079397 acyl carrier protein + 0.0018061 Peptidoglycan polymer (n subunits) + 0.0079397 Adenosylcobalamin + 0.26756 L-alanine + 0.0079397 S-Adenosyl-L-methionine + 0.1934 L-arginine + 0.14833 L-asparagine + 0.14833 L-aspartate + 41.2914 ATP + 0.0079397 calcium(2+) + 0.0079397 Chloride + 0.0085871 cardiolipin (tetraoctadecanoyl, n-C18:0) + 0.0085871 cardiolipin (14-methyl-hexadecanoyl, anteiso-C17) + 0.0085871 cardiolipin (15-methyl-hexadecanoyl, iso-C17) + 0.0079397 Coenzyme A + 0.0079397 Co2+ + 0.025039 core oligosaccharide lipid A + 0.026124 CTP + 0.0079397 Cu2+ + 0.056954 L-cysteine + 0.016637 dATP + 0.01024 dCTP + 0.01024 dGTP + DNA replication + 0.016637 dTTP + 0.0079397 Flavin adenine dinucleotide oxidized + 0.0079397 Fe2+ + 0.0079397 Fe3+ + 0.261 L-glutamine + 0.261 L-glutamate + 0.40933 Glycine + 0.0079397 Reduced glutathione + 0.042403 GTP + 41.257 proton + 0.081948 L-histidine + 0.27043 L-isoleucine + 0.0079397 potassium + 0.02504 KDO(2)-lipid IV(A) with laurate + 0.34746 L-leucine + 0.3237 L-lysine + 0.1135 L-methionine + 0.0079397 magnesium + 0.0079397 Mn2+ + 0.0079397 Menaquinone 8 + 0.0079397 Nicotinamide adenine dinucleotide + 0.0079397 Nicotinamide adenine dinucleotide phosphate + 0.0085871 phosphatidylethanolamine (dioctadecanoyl, n-C18:0) + 0.0085871 Phosphatidylethanolamine (14-methyl-hexadecanoyl, anteiso-C17) + 0.0085871 Phosphatidylethanolamine (15-methyl-hexadecanoyl, iso-C17) + 0.0085871 Phosphatidylglycerol (dioctadecanoyl, n-C18:0) + 0.0085871 Phosphatidylglycerol (14-methyl-hexadecanoyl, anteiso-C17) + 0.0085871 Phosphatidylglycerol (15-methyl-hexadecanoyl, iso-C17) + 0.17619 L-phenylalanine + 0.0079397 Protoheme + 0.16103 L-proline + Protein biosynthesis + 0.0079397 Putrescine + 0.0079397 Pyridoxal 5-phosphate + 0.0079397 Ubiquinone-8 + 0.0079397 Riboflavin + RNA transcription + 0.21675 L-serine + 0.0079397 Siroheme + 0.0079397 sulfate + 0.0079397 Spermidine + 0.0079397 5,6,7,8-Tetrahydrofolate + 0.0079397 Thiamine diphosphate + 0.18684 L-threonine + 0.054496 L-tryptophan + 0.11104 L-tyrosine + 0.0018061 Undecaprenyl diphosphate + 0.028225 UTP + 0.30772 L-valine + 0.0079397 Zinc → 0.0072242 Peptidoglycan polymer (n-1 subunits) + 41.257 ADP + 0.0079397 apoprotein + Produced biomass + 0.0079397 Cobinamide + 0.0079397 5,6-Dimethylbenzimidazole + 45.354 Water + 41.2491 hydrogenphosphate + 0.1849 Diphosphate in the cytoplasm. bio1, no gene assigned.